Glycogen and sucrose metabolism in Synechococcus elongatus PCC 7942 = FACHB-805
Subsystem of synechococcus_standard_minmedia (Robaina/cgem_galapagos), a genome-scale metabolic model of Synechococcus elongatus PCC 7942 = FACHB-805. It holds 6 reactions and 4 genes.
The model file names no subsystems; reactions are grouped by the subsystem or pathway that their identifiers have in BiGG, VMH, KEGG or MetaCyc, so a group may be only a fragment of its pathway.

- ADP-glucose + Amylose → 1,4-alpha-D-glucan + ADP + H+ in the cytosol. Glycogen synthase (linear extension of glycogen polymer), encoded by None.
- 1,4-alpha-D-glucan + ADP-glucose → ADP + Glycogen + H+ in the cytosol. Glycogen branching enzyme, encoded by None or None.
- Glycogen + H2O → 1,4-alpha-D-glucan + D-Glucose in the cytosol. Glycogen debranching enzyme, encoded by None and None.
- D-Glucose + UDP-glucose → Cellulose (beta-1,4-glucan) + H2O + H+ + UDP in the cytosol. Cellulose synthase, encoded by Synpcc7942_1398 and Synpcc7942_0466 and Synpcc7942_2151.
- D-Fructose 6-phosphate + UDP-glucose → H+ + Sucrose 6-phosphate + UDP in the cytosol. Sucrose phosphate synthase (EC 2.4.1.14), encoded by None.
- H2O + Sucrose 6-phosphate → Orthophosphate + Sucrose in the cytosol. Sucrose-phosphate phosphatase (EC 3.1.3.24), encoded by None.

Genes: None, Synpcc7942_1398, Synpcc7942_0466, Synpcc7942_2151